# Cardiolipin Biosynthesis CL(i-15:0/16:0/a-17:0/i-21:0) (SMP0236034)

Organism: Homo sapiens
Category: Metabolite Pathway / Metabolic

## Description
Cardiolipin (CL) is an important component of the inner mitochondrial membrane where it constitutes about 20% of the total lipid composition. It is essential for the optimal function of numerous enzymes that are involved in mitochondrial energy metabolism (Wikipedia). Cardiolipin biosynthesis occurs mainly in the mitochondria, but there also exists an alternative synthesis route for CDP-diacylglycerol that takes place in the endoplasmic reticulum. This second route may supplement this pathway. All membrane-localized enzymes are coloured dark green in the image. First, dihydroxyacetone phosphate (or glycerone phosphate) from glycolysis is used by the cytosolic enzyme glycerol-3-phosphate dehydrogenase [NAD(+)] to synthesize sn-glycerol 3-phosphate. Second, the mitochondrial outer membrane enzyme glycerol-3-phosphate acyltransferase esterifies an acyl-group to the sn-1 position of sn-glycerol 3-phosphate to form 1-acyl-sn-glycerol 3-phosphate (lysophosphatidic acid or LPA). Third, the enzyme 1-acyl-sn-glycerol-3-phosphate acyltransferase converts LPA into phosphatidic acid (PA or 1,2-diacyl-sn-glycerol 3-phosphate) by esterifying an acyl-group to the sn-2 position of the glycerol backbone. PA is then transferred to the inner mitochondrial membrane to continue cardiolipin synthesis. Fourth, magnesium-dependent phosphatidate cytidylyltransferase catalyzes the conversion of PA into CDP-diacylglycerol. Fifth, CDP-diacylglycerol--glycerol-3-phosphate 3-phosphatidyltransferase synthesizes phosphatidylglycerophosphate (PGP). Sixth, phosphatidylglycerophosphatase and protein-tyrosine phosphatase dephosphorylates PGP to form phosphatidylglycerol (PG). Last, cardiolipin synthase catalyzes the synthesis of cardiolipin by transferring a phosphatidyl group from a second CDP-diacylglycerol to PG. It requires a divalent metal cation cofactor.

## Proteins
Glycerol-3-phosphate dehydrogenase [NAD(+)], cytoplasmic (GPD1, P21695); 1-Acyl-sn-glycerol-3-phosphate acyltransferase epsilon (AGPAT5, Q9NUQ2); Phosphatidate cytidylyltransferase 2 (CDS2, O95674); CDP-diacylglycerol--glycerol-3-phosphate 3-phosphatidyltransferase, mitochondrial (PGS1, Q32NB8); Phosphatidylglycerophosphatase and protein-tyrosine phosphatase 1 (PTPMT1, Q8WUK0); Cardiolipin synthase (CRLS1, Q9UJA2); Glycerol-3-phosphate acyltransferase

## Genes in the diagram
GPAM

## Metabolites
CDP-DG(a-17:0/i-21:0); Coenzyme A; Cytidine monophosphate; Cytidine triphosphate; Dihydroxyacetone phosphate; Glycerol 3-phosphate; Hydrogen Ion; Isopentadecanoyl-CoA; LysoPA(i-15:0/0:0); NAD; NADH; PA(i-15:0/16:0); PG(16:0/16:0); Phosphate; Pyrophosphate; Water

## Reactions among these elements
1. Dihydroxyacetone phosphate + NADH => Glycerol 3-phosphate + NAD; catalyst: Glycerol-3-phosphate dehydrogenase [NAD(+)], cytoplasmic (GPD1)
2. Isopentadecanoyl-CoA + Glycerol 3-phosphate => Coenzyme A + LysoPA(i-15:0/0:0); catalyst: Glycerol-3-phosphate acyltransferase

## References
PMID 16678169, PMID 21173190, PMID 22409430, PMID 18238778, PMID 16460752, PMID 24549054, PMID 7772607, PMID 14702039, PMID 17974005